One subsystem of 28133.89 (emmamglass/ProbioticsAndWomensHealth), a genome-scale metabolic model of Prevotella nigrescens: 15 reactions and 16 genes.
The model file names no subsystems; reactions are grouped by the subsystem or pathway that their identifiers have in BiGG, VMH, KEGG or MetaCyc, so a group may be only a fragment of its pathway.
Identifiers like pit:PIN17_A0709 are KEGG genes, often of other species, which seem to stand in for this genome's matching genes.

1. Udp-2,3-Diacylglucosamine Pyrophosphatase, EC 3.6.1.54
   UDP-2,3-bis(3-hydroxytetradecanoyl)glucosamine + H2O => UMP + Lipid X + 2 H+  (cytosol)
   Genes: pit:PIN17_A0709

2. Udp-2,3-Bis(3-Hydroxytetradecanoyl)Glucosamine:2,3-Bis-(3-Hydroxytetradecanoyl)-Alpha-D-Glucosaminyl-1-Phosphate 2,3-Bis(3-Hydroxytetradecanoyl)-Glucosaminyltransferase, EC 2.4.1.182
   UDP-2,3-bis(3-hydroxytetradecanoyl)glucosamine + Lipid X <=> Lipid A disaccharide + UDP  (cytosol)
   Genes: bacc:BRDCF_p905 or pit:PIN17_A0109

3. Lipid-A 4'-Kinase, EC 2.7.1.130
   ATP + Lipid A disaccharide <=> ADP + H+ + Lipid IV(A)  (cytosol)
   Genes: pit:PIN17_A1803

4. Cmp-3-Deoxy-D-Manno-Oct-2-Ulosonate:Lipid Iva 3-Deoxy-D-Manno-Oct-2-Ulosonate Transferase, EC 2.4.99.12
   Lipid IV(A) + CMP-KDO <=> KDO-lipid IV(A) + CMP + H+  (cytosol)
   Genes: pit:PIN17_A0931

5. Cmp-3-Deoxy-D-Manno-Oct-2-Ulosonate:(Kdo)-Lipid Iva 3-Deoxy-D-Manno-Oct-2-Ulosonate Transferase, EC 2.4.99.13
   KDO-lipid IV(A) + CMP-KDO <=> kdo2-lipid iva + CMP + H+  (cytosol)
   Genes: pit:PIN17_A0931

6. LAUROYLACYLTRAN-RXN, EC 2.3.1.-, 2.3.1.241
   kdo2-lipid iva + Dodecanoyl-ACP <=> Lauroyl-KDO2-lipid IV(A) + ACP  (cytosol)
   Genes: pit:PIN17_A0664

7. Endotoxin Synthesis (myristoyl transferase), EC 2.3.1.-
   kdo2-lipid a + ACP <=> Lauroyl-KDO2-lipid IV(A) + Myristoyl-ACP  (cytosol)
   Genes: btrh:F543_17070

8. (R)-3-Hydroxytetradecanoly-[Acyl-Carrier-Protein]:Udp-N-Acetyl-Glucosamine 3-O-(3-Hydroxytetradecanoyl)Transferase, EC 2.3.1.129
   HMA + UDP-N-acetylglucosamine + H+ <=> UDP-3-O-(beta-hydroxymyristoyl)-N-acetylglucosamine + ACP  (cytosol)
   Genes: pit:PIN17_A1934 or pit:PIN17_A1657

9. LpxC deacetylase, EC 3.5.1.108
   H2O + UDP-3-O-(beta-hydroxymyristoyl)-N-acetylglucosamine <=> Acetate + UDP-3-O-(beta-hydroxymyristoyl)-D-glucosamine  (cytosol)
   Genes: pit:PIN17_A1656

10. (3R)-3-Hydroxymyristoyl-[Acyl-Carrier Protein]:Udp-3-O-[(3R)-3-Hydroxymyristoyl]-Alpha-D-Glucosamine N-Acetyltransferase, EC 2.3.1.191
   UDP-2,3-bis(3-hydroxytetradecanoyl)glucosamine + ACP <=> UDP-3-O-(beta-hydroxymyristoyl)-D-glucosamine + HMA  (cytosol)
   Genes: pit:PIN17_A1655

11. 2-Dehydro-3-deoxy-D-octonate-8-phosphate, EC 2.5.1.55, 4.1.2.16
   Phosphoenolpyruvate + H2O + D-Arabinose5-phosphate => 3-Deoxy-D-manno-octulosonate8-phosphate + Phosphate  (cytosol)
   Genes: pit:PIN17_A1815

12. 3-Deoxy-Manno-Octulosonate-8-Phosphatase, EC 3.1.3.45
   H2O + 3-Deoxy-D-manno-octulosonate8-phosphate => Phosphate + KDO  (cytosol)
   Genes: pit:PIN17_0317

13. CTP:3-deoxy-D-manno-octulosonate cytidylyltransferase, EC 2.7.7.38
   KDO + CTP => CMP-KDO + PPi + H+  (cytosol)
   Genes: lyj:FKV23_08795 or pit:PIN17_0312

14. D-glycero-D-manno-hepose 1-phosphate adenyltransferase, EC 2.7.7.70
   D-Glycero-D-manno-heptose1-phosphate + ATP => ADP-D-glycero-D-manno-heptose + PPi  (cytosol)
   Genes: bhl:Bache_2115

15. D-glycero-D-manno-heptose 7-phosphate kinase, EC 2.7.1.167
   D-Glycero-D-manno-heptose7-phosphate + ATP <=> D-Glycero-D-manno-heptose1-7-bisphosphate + ADP + H+  (cytosol)
   Genes: bhl:Bache_2115

Subsystem: Lipopolysaccharide biosynthesis